Pseudomonas_fluorescens_SBW25_SEED_model (auz107/DS_Lab): genome-scale metabolic model of Pseudomonas fluorescens
File Pseudomonas_fluorescens.11.xml in the GitHub repository auz107/DS_Lab.

The model has 1430 reactions, 1384 metabolites and 1288 genes. Metabolites by compartment: cytosol_0 1110, extracellular_0 274.
The model file names no subsystems; reactions are grouped by the subsystem or pathway that their identifiers have in BiGG, VMH, KEGG or MetaCyc, so a group may be only a fragment of its pathway.

Subsystems (reactions, genes):
- Reactions with no subsystem: 363, 339
- Transport: 166, 293
- Exchange and demand reactions: 138, 0
- Purine metabolism: 65, 53
- Pyrimidine metabolism: 44, 43
- Porphyrin and chlorophyll metabolism: 43, 31
- Arginine and proline metabolism: 33, 50
- Fatty acid biosynthesis: 27, 45
- Glycine, serine and threonine metabolism: 26, 54
- Valine, leucine and isoleucine degradation: 23, 28
- Phenylalanine, tyrosine and tryptophan biosynthesis: 20, 29
- Glycolysis / Gluconeogenesis: 19, 41
- Pentose phosphate pathway: 19, 26
- Lipopolysaccharide biosynthesis: 18, 15
- Fatty acid elongation: 18, 16
- Alanine, aspartate and glutamate metabolism: 17, 33
- Glyoxylate and dicarboxylate metabolism: 17, 25
- Histidine metabolism: 16, 28
- Cysteine and methionine metabolism: 15, 22
- Folate biosynthesis: 13, 12
- Nicotinate and nicotinamide metabolism: 13, 17
- Ubiquinone and other terpenoid-quinone biosynthesis: 13, 10
- Vitamin B6 metabolism: 12, 11
- Terpenoid backbone biosynthesis: 12, 8
- Pantothenate and CoA biosynthesis: 12, 11
- Amino sugar and nucleotide sugar metabolism: 11, 11
- Lysine degradation: 11, 16
- Citrate cycle (TCA cycle): 10, 12
- Valine, leucine and isoleucine biosynthesis: 10, 9
- Pyruvate metabolism: 10, 11
- Riboflavin metabolism: 9, 9
- Lysine biosynthesis: 9, 9
- Fructose and mannose metabolism: 9, 11
- Phenylalanine metabolism: 9, 14
- Propanoate metabolism: 8, 9
- Benzoate degradation: 7, 14
- Streptomycin biosynthesis: 7, 12
- Starch and sucrose metabolism: 7, 5
- Thiamine metabolism: 7, 5
- Ascorbate and aldarate metabolism: 7, 7
- One carbon pool by folate: 7, 8
- Glycerophospholipid metabolism: 6, 6
- Peptidoglycan biosynthesis: 6, 6
- Tyrosine metabolism: 6, 7
- Glutathione metabolism: 6, 12
- Pentose and glucuronate interconversions: 5, 8
- Fatty Acid Degradation: 5, 17
- Galactose metabolism: 5, 7
- Inositol phosphate metabolism: 5, 4
- Tryptophan metabolism: 5, 5
- Sulfur metabolism: 4, 7
- Nitrogen metabolism: 4, 5
- Naphthalene degradation: 3, 2
- Synthesis and degradation of ketone bodies: 3, 5
- D-Glutamine and D-glutamate metabolism: 3, 3
- beta-Alanine metabolism: 3, 6
- Glycerolipid metabolism: 3, 16
- Biotin metabolism: 3, 3
- Butanoate metabolism: 2, 19
- catechol degradation to beta-ketoadipate: 2, 2
- Methane metabolism: 2, 2
- superpathway of chorismate metabolism: 2, 3
- D-Alanine metabolism: 2, 3
- Taurine and hypotaurine metabolism: 2, 4
- Phosphonate and phosphinate metabolism: 2, 2
- Carbon fixation in photosynthetic organisms: 2, 5
- long-chain fatty acid activation: 2, 16
- Butirosin and neomycin biosynthesis: 2, 2
- aerobic respiration I (cytochrome c): 2, 5
- glycerol-3-phosphate to cytochrome bo oxidase electron transfer: 2, 1
- Lipid A-core biosynthesis (E. coli K-12): 2, 2
- Lipoic acid metabolism: 1, 1
- Polycyclic aromatic hydrocarbon degradation: 1, 2
- arsenic detoxification (mammals): 1, 1
- pentose phosphate pathway (oxidative branch) I: 1, 2
- superoxide radicals degradation: 1, 2
- TCA cycle VII (acetate-producers): 1, 2
- Aminobenzoate degradation: 1, 1
- Dioxin degradation: 1, 2
- glycerol degradation I: 1, 1
- ophiobolin F biosynthesis: 1, 2
- Biosynthesis of siderophore group nonribosomal peptides: 1, 4
- L-valine degradation I: 1, 2
- superpathway of (Kdo)2-lipid A biosynthesis: 1, 1
- superpathway of phospholipid biosynthesis I (bacteria): 1, 3
- ATP biosynthesis: 1, 6
- superpathway of methylglyoxal degradation: 1, 1
- Cyanoamino acid metabolism: 1, 4
- pyruvate to cytochrome bo oxidase electron transfer: 1, 1
- superpathway of purine nucleotides de novo biosynthesis II: 1, 1
- superpathway of histidine, purine, and pyrimidine biosynthesis: 1, 1
- choline-O-sulfate degradation: 1, 1
- rubber biosynthesis: 1, 1
- Carbon fixation pathways in prokaryotes: 1, 4
- (aminomethyl)phosphonate degradation: 1, 2
- Styrene degradation: 1, 1
- aminopropanol phosphate biosynthesis II: 1, 0
- Tropane, piperidine and pyridine alkaloid biosynthesis: 1, 0
- L-lysine biosynthesis I: 1, 0
- Toluene degradation: 1, 0

Biomass reaction GramNegativeBiomass auto biomass: 0.010648 Dianteisoheptadecanoylphosphatidylglycerol + 0.00309647 FAD + 0.00309647 2-Demethylmenaquinone 8 + 0.241799 L-Isoleucine + 0.50987 Glycine + 0.010648 Diisoheptadecanoylphosphatidylethanolamine + 0.00309647 NADP + 0.427934 L-Alanine + Protein biosynthesis + 0.0761465 L-Cysteine + 0.010648 Diisoheptadecanoylphosphatidylglycerol + 0.00309647 Zn2+ + 0.0250106 core oligosaccharide lipid A + 35.5403 H2O + 0.127801 L-Methionine + 0.154519 L-Phenylalanine + 0.0192444 dGTP + 0.0250106 Peptidoglycan polymer (n subunits) + 0.120677 L-Tyrosine + 0.00309647 CoA + 0.010648 Dianteisoheptadecanoylphosphatidylethanolamine + 0.00309647 Siroheme + 0.135407 GTP + 0.00309647 Cl- + 0.00309647 5-Methyltetrahydrofolate + 0.184355 L-Proline + 0.0908319 UTP + 0.00309647 Tetrahydrofolate + 0.00309647 Cu2+ + 0.352233 L-Valine + 0.010648 Stearoylcardiolipin (B. subtilis) + 0.00309647 10-Formyltetrahydrofolate + 0.375389 L-Leucine + 0.00309647 Spermidine + 0.00309647 Mn2+ + 0.00309647 Mg + 0.200831 L-Aspartate + 0.211073 L-Threonine + 0.285438 L-Lysine + 0.00309647 Putrescine + 0.00309647 Sulfate + 0.010648 Phosphatidylglycerol dioctadecanoyl + 0.010648 Isoheptadecanoylcardiolipin (B. subtilis) + 0.0792636 L-Histidine + 0.0472019 L-Tryptophan + RNA transcription + 0.00309647 TPP + 0.200831 L-Asparagine + 0.0250106 Bactoprenyl diphosphate + 0.179456 L-Serine + 0.219088 L-Glutamine + DNA replication + 0.00309647 Riboflavin + 0.00309647 Ca2+ + 0.0192444 dCTP + 0.00309647 Fe2+ + 0.010648 Anteisoheptadecanoylcardiolipin (B. subtilis) + 0.00309647 GSH + 0.00309647 Pyridoxal phosphate + 0.00309647 NAD + 0.00309647 Calomide + 0.00309647 Menaquinone 8 + 0.0127936 TTP + 0.00309647 Co2+ + 0.00309647 K+ + 0.0127936 dATP + 0.00309647 Ubiquinone-8 + 40.1102 ATP + 0.00309647 fe3 + 0.00309647 ACP + 0.00309647 S-Adenosyl-L-methionine + 0.0841036 CTP + 0.010648 phosphatidylethanolamine dioctadecanoyl + 0.246697 L-Arginine + 0.00309647 Heme + 0.219088 L-Glutamate => 40 ADP + 0.0250106 Peptidoglycan polymer (n-1 subunits) + 0.00309647 Dimethylbenzimidazole + 40 H+ + 0.00309647 Cobinamide + 0.00309647 apo-ACP + Biomass + 0.484594 PPi + 39.9969 Phosphate